One subsystem of SRR9274939.asm1 (Gibbons-Lab/2021_microbiome_course_data), a genome-scale metabolic model of an organism or community that the file does not name: 10 reactions and 1 gene.
The model file names no subsystems; reactions are grouped by the subsystem or pathway that their identifiers have in BiGG, VMH, KEGG or MetaCyc, so a group may be only a fragment of its pathway.

- H+ + 2 NADPH + 2 4 6 Trinitrotoluene → 4 Hydroxylamino 2 6 dinitrotoluene + H2O + 2 NADP+ in the cytosol. TNT nitroreductase 4 Hydroxylamino 2 6 dinitrotoluene, encoded by k141_6_10.
- 4 Hydroxylamino 2 6 dinitrotoluene + 2 4 6 trinitrotoluene Meisenheimer dihydride complex → N N bis 3 5 dinitrotolyl amine + H2O + Nitrite in the cytosol. 2 4 6 dinitrotoluene meisenheimer dihydrideTNT derived hydroxylamines condensation, spontaneous (no gene).
- N N bis 3 5 dinitrotolyl amine [cytosol] + H+ [periplasm] → N N bis 3 5 dinitrotolyl amine [extracellular space] + H+ [cytosol]. N N bis 3 5 dinitrotolyl  amine extrusion pump, no gene assigned.
- H+ + 2 NADH + 2 4 6 Trinitrotoluene → 4 Hydroxylamino 2 6 dinitrotoluene + H2O + 2 NAD+ in the cytosol. TNT nitroreductase 4 Hydroxylamino 2 6 dinitrotoluene, encoded by k141_6_10.
- H+ + 2 NADPH + 2 4 6 Trinitrotoluene → 2 Hydroxylamino 4 6 dinitrotoluene + H2O + 2 NADP+ in the cytosol. TNT nitroreductase 2 Hydroxylamino 4 6 dinitrotoluene, encoded by k141_6_10.
- 2 Hydroxylamino 4 6 dinitrotoluene + 2 4 6 trinitrotoluene Meisenheimer dihydride complex → N 2 methyl 3 5 dinitrophenyl 4 methyl 3 5 dinitroaniline + H2O + Nitrite in the cytosol. 2 4 6 dinitrotoluene meisenheimer dihydrideTNT derived hydroxylamines condensation, spontaneous (no gene).
- N 2 methyl 3 5 dinitrophenyl 4 methyl 3 5 dinitroaniline [cytosol] + H+ [periplasm] → N 2 methyl 3 5 dinitrophenyl 4 methyl 3 5 dinitroaniline [extracellular space] + H+ [cytosol]. N  2 methyl 3 5 dinitrophenyl  4 methyl 3 5 dinitroaniline extrusion pump, no gene assigned.
- H+ + 2 NADH + 2 4 6 Trinitrotoluene → 2 Hydroxylamino 4 6 dinitrotoluene + H2O + 2 NAD+ in the cytosol. TNT nitroreductase 2 Hydroxylamino 4 6 dinitrotoluene, encoded by k141_6_10.
- H+ + NADPH + 2 2 4 6 Trinitrotoluene → NADP+ + 2 2 4 6 Trinitrotoluene Meisenheimer monohydride complex in the cytosol. TNT nitroreductase Meisenheimer monohydride complex forming, no gene assigned.
- H+ + NADPH + 2 2 4 6 Trinitrotoluene Meisenheimer monohydride complex → NADP+ + 2 2 4 6 trinitrotoluene Meisenheimer dihydride complex in the cytosol. TNT nitroreductase Meisenheimer dihydride complex forming, no gene assigned.

Subsystem: Xenobiotic tolerance